1349827.3 (emmamglass/PATHGENN): Streptomycin biosynthesis
Organism: Campylobacter jejuni subsp. jejuni M129
4 reactions and 4 genes.
The model file names no subsystems; reactions are grouped by the subsystem or pathway that their identifiers have in BiGG, VMH, KEGG or MetaCyc, so a group may be only a fragment of its pathway.
Identifiers like tcx:Tcr_1462 are KEGG genes, often of other species, which seem to stand in for this genome's matching genes.

1. Dtdp-Glucose 4,6-Dehydratase (rxn33182_c), EC 4.2.1.46
   dTDPglucose → dTDP-4-oxo-6-deoxy-D-glucose + H2O  (cytosol)
   Genes: tcx:Tcr_1462

2. dTDP-4-dehydro-6-deoxy-D-glucose 3,5-epimerase (rxn02000_c), EC 5.1.3.13
   dTDP-4-oxo-6-deoxy-D-glucose ⇌ dTDP-4-oxo-L-rhamnose  (cytosol)
   Genes: cjy:QZ67_01569

3. Myo-Inositol-1(Or 4)-Monophosphatase (rxn28001_c), EC 3.1.3.25
   Inositol 3-phosphate + H2O → Phosphate + L-Inositol  (cytosol)
   Genes: cje:Cj0128c

4. myo-Inositol:NAD+ 2-oxidoreductase (rxn00879_c), EC 1.1.1.18
   L-Inositol + NAD ⇌ 2-Inosose + NADH + H+  (cytosol)
   Genes: cspf:CSF_1180